A KEGG organism pathway
Organism: Escherichia coli UMNK88 (ETEC, porcine) (Prokaryotes > Bacteria > Enterobacteria > Escherichia)
Derived from the reference map by orthology, which does not show that the pathway is active here.

Genes
* UMNK88_2313: DNA polymerase III, subunit theta [K02345; EC 2.7.7.7]
* dnaQ (UMNK88_222): DNA polymerase III, epsilon subunit DnaQ [K02342; EC 2.7.7.7]
* pUMNK88_158: exonuclease family protein [K02342; EC 2.7.7.7]
* dnaE (UMNK88_189): DNA polymerase III, alpha subunit DnaE [K02337; EC 2.7.7.7]
* dnaX (UMNK88_523): DNA polymerase III, subunits gamma and tau DnaX [K02343; EC 2.7.7.7]
* holB (UMNK88_1369): DNA polymerase III, delta subunit HolB [K02341; EC 2.7.7.7]
* holA (UMNK88_676): DNA polymerase III, delta subunit, HolA [K02340; EC 2.7.7.7]
* holD (UMNK88_5289): DNA polymerase III, psi subunit HolD [K02344; EC 2.7.7.7]
* UMNK88_5204: DNA polymerase III subunit [K02339; EC 2.7.7.7]
* dnaN (UMNK88_4511): DNA polymerase III, beta subunit DnaN [K02338; EC 2.7.7.7]
* UMNK88_2942: phage replicative DNA helicase [K02314; EC 5.6.2.3]
* UMNK88_1681: replicative DNA helicase [K02314; EC 5.6.2.3]
* dnaB (UMNK88_4908): replicative DNA helicase DnaB [K02314; EC 5.6.2.3]
* dnaB (UMNK88_5003): replicative DNA helicase DnaB [K02314; EC 5.6.2.3]
* dnaG (UMNK88_3818): DNA primase DnaG [K02316; EC 2.7.7.101]
* ssb (UMNK88_4917): single-stranded DNA-binding protein [K03111]
* ssb (UMNK88_pIncI129): single-stranded DNA-binding protein Ssb [K03111]
* ssb (UMNK88_5017): single-stranded DNA-binding protein [K03111]
* ssb (UMNK88_1691): single-strand binding protein [K03111]
* ssb (pUMNK88_97): putative ssDNA binding protein [K03111]
* UMNK88_220: ribonuclease HI RnhA [K03469; EC 3.1.26.4]
* UMNK88_188: ribonuclease HII RnhB [K03470; EC 3.1.26.4]
* polA (UMNK88_4693): DNA polymerase I PolA [K02335; EC 2.7.7.7]
* ligA (UMNK88_3013): DNA ligase, NAD-dependent LigA [K01972; EC 6.5.1.2]
* UMNK88_4451: conserved hypothetical protein [K01972; EC 6.5.1.2]

Name of this pathway: DNA replication - Escherichia coli UMNK88 (ETEC, porcine)
KEGG pathway eun03030
Class: Genetic Information Processing > Replication and repair
